Path2Models BMID000000140248: Sulfur metabolism
Organism: Streptomyces coelicolor (strain ATCC BAA-471 / A3(2) / M145)
14 reactions and 23 genes.
The model assigns no subsystems; reactions are grouped by the KEGG pathway of their KEGG reaction, so a group may be only a fragment of its pathway. Arrows are two-way because the pipeline did not curate directions.

- acetate + L-cysteine zwitterion ⇌ O-acetyl-L-serine zwitterion + hydrogen sulfide in the intracellular. O3-acetyl-L-serine:hydrogen-sulfide 2-amino-2-carboxyethyltransferase (EC 2.5.1.47, 2.5.1.49, 2.5.1.65, 4.2.99.8), encoded by SCO0992 or SCO1028 or SCO2910 or MetaCyc_SCO0992_MONOMER or MetaCyc_SCO2910_MONOMER.
- CoA + O-acetyl-L-serine zwitterion ⇌ acetyl-CoA(4-) + L-serine in the intracellular. acetyl-CoA:L-serine O-acetyltransferase (EC 2.3.1.30), no gene assigned.
- O-succinyl-L-homoserinate(1-) + hydrogen sulfide ⇌ homocysteine zwitterion + succinate(2-) in the intracellular. O4-succinyl-L-homoserine:hydrogen sulfide S-(3-amino-3-carboxypropyl)transferase (EC 2.5.1.-, 2.5.1.48, 4.2.99.9), encoded by SCO4958 or MetaCyc_SCO4958_MONOMER or MetaCyc_SCO1294_MONOMER.
- CO(2) + ammonioacetaldehyde + succinate(2-) + HSO(3)(-) ⇌ 2-oxoglutarate + taurine + dioxygen in the intracellular. Taurine, 2-oxoglutarate:O2 oxidoreductase (sulfite-forming) (EC 1.14.11.17), encoded by SCO7357 or SCO7507.
- 8 H(+) + 3 reduced ferredoxin + HSO(3)(-) ⇌ 3 oxidized ferredoxin + 3 H2O + hydrogen sulfide in the intracellular. Hydrogen-sulfide:ferredoxin oxidoreductase (EC 1.8.7.1), encoded by SCO6102.
- 3 H2O + 3 NADP(+) + hydrogen sulfide ⇌ 3 H(+) + 3 NADPH + HSO(3)(-) in the intracellular. hydrogen-sulfide:NADP+ oxidoreductase (EC 1.8.1.2, 1.8.2.2), encoded by SCO6102 or MetaCyc_SCO6102_MONOMER.
- H(+) + thioredoxin disulfide + adenosine 3',5'-bisphosphate + HSO(3)(-) ⇌ thioredoxin + 3'-phosphoadenosine-5'-phosphosulfate in the intracellular. adenosine 3',5'-bisphosphate,sulfite:oxidized-thioredoxin oxidoreductase (3'-phosphoadenosine-5'-phosphosulfate -forming) (EC 1.8.4.8), encoded by SCO6100 or MetaCyc_SCO6100_MONOMER.
- H(+) + 3'-phosphoadenosine-5'-phosphosulfate + ADP ⇌ adenosine 5'-phosphosulfate + ATP in the intracellular. ATP:adenylylsulfate 3'-phosphotransferase (EC 2.7.1.25), encoded by SCO6099 or MetaCyc_SCO6099_MONOMER.
- H(+) + ATP + sulfate ⇌ diphosphate(3-) + adenosine 5'-phosphosulfate in the intracellular. ATP:sulfate adenylyltransferase (EC 2.7.7.4), encoded by SCO6097 or SCO6098 or MetaCyc_SCO5178_MONOMER or MetaCyc_SCO6097_MONOMER or MetaCyc_SCO6098_MONOMER.
- H2O + 3'-phosphoadenosine-5'-phosphosulfate ⇌ adenosine 5'-phosphosulfate + phosphate in the intracellular. 3'-Phospho-5'-adenylyl sulfate 3'-phosphohydrolase (EC 3.1.3.7), encoded by SCO6099.
- H(+) + sulfate + ADP ⇌ adenosine 5'-phosphosulfate + phosphate in the intracellular. ADP:sulfate adenylyltransferase (EC 2.7.7.5), encoded by SCO6097 or SCO6098.
- H2O + adenosine 5'-phosphosulfate ⇌ 2 H(+) + AMP + sulfate in the intracellular. Adenylylsulfate sulfohydrolase (EC 3.6.2.1), encoded by SCO6097 or SCO6098.
- 3 H2O + hydrogen sulfide + an oxidized electron acceptor ⇌ 6 H(+) + AH2 + HSO(3)(-) in the intracellular. hydrogen-sulfide:acceptor oxidoreductase (EC 1.8.99.1), encoded by SCO6102.
- H(+) + hydrogen cyanide + trioxidosulfanidosulfate(1-) ⇌ H(+) + isothiocyanic acid + HSO(3)(-) in the intracellular. thiosulfate:cyanide sulfurtranserase (EC 2.8.1.1), encoded by MetaCyc_SCO5854_MONOMER or MetaCyc_SCO4164_MONOMER.